Cardiolipin Biosynthesis CL(16:0/18:2(9Z,12Z)/18:2(9Z,11Z)/20:4(5Z,8Z,11Z,14Z)) (SMP0206563)

Organism: Homo sapiens
Category: Metabolic

Reactions among these elements
1. Dihydroxyacetone phosphate + NADH => Glycerol 3-phosphate + NAD; catalysed by Glycerol-3-phosphate dehydrogenase [NAD(+)], cytoplasmic (GPD1)
2. LysoPA(16:0/0:0) + Linoleoyl-CoA => PA(16:0/18:2(9Z,12Z)) + Coenzyme A; catalysed by 1-Acyl-sn-glycerol-3-phosphate acyltransferase epsilon (AGPAT5)
3. Cytidine triphosphate + PA(16:0/18:2(9Z,12Z)) => Pyrophosphate + CDP-DG(16:0/18:2(9Z,12Z)); catalysed by Phosphatidate cytidylyltransferase 2 (CDS2)
4. CDP-DG(16:0/18:2(9Z,12Z)) + Glycerol 3-phosphate => PGP(16:0/18:2(9Z,12Z)) + Cytidine monophosphate; catalysed by CDP-diacylglycerol--glycerol-3-phosphate 3-phosphatidyltransferase, mitochondrial (PGS1)

Proteins
Glycerol-3-phosphate dehydrogenase [NAD(+)], cytoplasmic (GPD1, P21695); 1-Acyl-sn-glycerol-3-phosphate acyltransferase epsilon (AGPAT5, Q9NUQ2); Phosphatidate cytidylyltransferase 2 (CDS2, O95674); CDP-diacylglycerol--glycerol-3-phosphate 3-phosphatidyltransferase, mitochondrial (PGS1, Q32NB8); Phosphatidylglycerophosphatase and protein-tyrosine phosphatase 1 (PTPMT1, Q8WUK0); Cardiolipin synthase (CRLS1, Q9UJA2); Glycerol-3-phosphate acyltransferase

Genes in the diagram
GPAM

Metabolites
CDP-DG(16:0/18:2(9Z,12Z)); Coenzyme A; Cytidine monophosphate; Cytidine triphosphate; Dihydroxyacetone phosphate; Glycerol 3-phosphate; Hydrogen Ion; Linoleoyl-CoA; LysoPA(16:0/0:0); NAD; NADH; PA(16:0/18:2(9Z,12Z)); PG(16:0/16:0); PGP(16:0/18:2(9Z,12Z)); Phosphate; Pyrophosphate; Water

Description
Cardiolipin (CL) is an important component of the inner mitochondrial membrane where it constitutes about 20% of the total lipid composition. It is essential for the optimal function of numerous enzymes that are involved in mitochondrial energy metabolism (Wikipedia). Cardiolipin biosynthesis occurs mainly in the mitochondria, but there also exists an alternative synthesis route for CDP-diacylglycerol that takes place in the endoplasmic reticulum. This second route may supplement this pathway. All membrane-localized enzymes are coloured dark green in the image. First, dihydroxyacetone phosphate (or glycerone phosphate) from glycolysis is used by the cytosolic enzyme glycerol-3-phosphate dehydrogenase [NAD(+)] to synthesize sn-glycerol 3-phosphate. Second, the mitochondrial outer membrane enzyme glycerol-3-phosphate acyltransferase esterifies an acyl-group to the sn-1 position of sn-glycerol 3-phosphate to form 1-acyl-sn-glycerol 3-phosphate (lysophosphatidic acid or LPA). Third, the enzyme 1-acyl-sn-glycerol-3-phosphate acyltransferase converts LPA into phosphatidic acid (PA or 1,2-diacyl-sn-glycerol 3-phosphate) by esterifying an acyl-group to the sn-2 position of the glycerol backbone. PA is then transferred to the inner mitochondrial membrane to continue cardiolipin synthesis. Fourth, magnesium-dependent phosphatidate cytidylyltransferase catalyzes the conversion of PA into CDP-diacylglycerol. Fifth, CDP-diacylglycerol--glycerol-3-phosphate 3-phosphatidyltransferase synthesizes phosphatidylglycerophosphate (PGP). Sixth, phosphatidylglycerophosphatase and protein-tyrosine phosphatase dephosphorylates PGP to form phosphatidylglycerol (PG). Last, cardiolipin synthase catalyzes the synthesis of cardiolipin by transferring a phosphatidyl group from a second CDP-diacylglycerol to PG. It requires a divalent metal cation cofactor.

References
PMID 16678169, PMID 21173190, PMID 22409430, PMID 18238778, PMID 16460752, PMID 24549054, PMID 7772607, PMID 14702039, PMID 17974005